A KEGG organism pathway
Organism: Streptomyces lavendulae subsp. lavendulae (Prokaryotes > Bacteria > Actinomycetota > Streptomyces)
Derived from the reference map by orthology, which does not show that the pathway is active here.

## Reaction sequence 1
(1) Sulfate => Adenylyl sulfate. ATP + Sulfate <=> Diphosphate + Adenylyl sulfate (R00529, EC 2.7.7.4). Catalysed by sulfate adenylyltransferase subunit 1: cysNC1 (SLAV_09575), cysNC2 (SLAV_39765); sulfate adenylyltransferase subunit 2: cysD1 (SLAV_09570), cysD2 (SLAV_39770).
(2) Adenylyl sulfate => 3'-Phosphoadenylyl sulfate. ATP + Adenylyl sulfate <=> ADP + 3'-Phosphoadenylyl sulfate (R00509, EC 2.7.1.25). Catalysed by adenylylsulfate kinase: sat_cysC1 (SLAV_09565), sat_cysC2 (SLAV_39775).
(3) 3'-Phosphoadenylyl sulfate => Sulfite. Thioredoxin + 3'-Phosphoadenylyl sulfate <=> Thioredoxin disulfide + Sulfite + Adenosine 3',5'-bisphosphate (R02021, EC 1.8.4.8). Catalysed by phosphoadenosine phosphosulfate reductase: cysH1 (SLAV_09560), cysH2 (SLAV_39780).
(4) Sulfite => Hydrogen sulfide. Hydrogen sulfide + 6 Oxidized ferredoxin + 3 H2O <=> Sulfite + 6 Reduced ferredoxin + 6 H+ (R00859, EC 1.8.7.1). Catalysed by sulfite reductase (ferredoxin): sir2 (SLAV_09550), sir3 (SLAV_39795).

## Further reactions
* Hydrogen sulfide => L-Cysteine. O-Acetyl-L-serine + Hydrogen sulfide <=> L-Cysteine + Acetate (R00897, EC 2.5.1.47). Catalysed by cysteine synthase: cysK1 (SLAV_20880), sbnA3 (SLAV_32465).

## Other genes on the map
* SLAV_15500: DoxX [K16937; EC 1.8.5.2]
* SLAV_16785: hypothetical protein [K16937; EC 1.8.5.2]

Name of this pathway: Sulfur cycle - Streptomyces lavendulae subsp. lavendulae
KEGG pathway slx01320
Class: Pathway map

## Modules complete in this genome
* Cysteine biosynthesis, serine => cysteine (M00021)
* Assimilatory sulfate reduction, sulfate => H2S (M00176)
